One subsystem of EcuniculiEC1 (maureencarey/paradigm), a genome-scale metabolic model of an organism or community that the file does not name: 3 reactions and 1 gene.
The model file names no subsystems; reactions are grouped by the subsystem or pathway that their identifiers have in BiGG, VMH, KEGG or MetaCyc, so a group may be only a fragment of its pathway.

reaction | equation | compartment | EC | gene rule | PMID
Palmitoyl-CoA:retinol O-acyltransferase (cis-retinol) | Palmitoyl-CoA (n-C16:0CoA) [cytoplasm] + 11-cis-Retinol [cytoplasm] → Coenzyme A [cytoplasm] + 11-cis-Retinyl palmitate [eyespot] | several | 2.3.1.76 | AEWD_100200-t26_1-p1 | -
Acetyl-CoA:retinol O-acyltransferase | Acetyl-CoA [cytoplasm] + All-trans-Retinol [cytoplasm] → Coenzyme A [cytoplasm] + All-trans-Retinyl acetate [eyespot] | several | - | AEWD_100200-t26_1-p1 | -
Palmitoyl-CoA:retinol O-acyltransferase (trans-retinol) | Palmitoyl-CoA (n-C16:0CoA) [cytoplasm] + All-trans-Retinol [cytoplasm] → Coenzyme A [cytoplasm] + All-trans-Retinyl palmitate [eyespot] | several | 2.3.1.76 | AEWD_100200-t26_1-p1 | -

Subsystem: Retinol metabolism